Path2Models BMID000000140821: Porphyrin and chlorophyll metabolism
Organism: Alkaliphilus oremlandii (strain OhILAs)
47 reactions and 58 genes.
The model assigns no subsystems; reactions are grouped by the KEGG pathway of their KEGG reaction, so a group may be only a fragment of its pathway. Arrows are two-way because the pipeline did not curate directions.

1. porphobilinogen:(4-[2-carboxyethyl]-3-[carboxymethyl]pyrrol-2-yl)methyltransferase (hydrolysing) (MNXR2980_i), EC 2.5.1.61, 4.2.1.24, 4.3.1.8
   H2O + 4 porphobilinogen(1-) <-> 4 NH4(+) + preuroporphyrinogen(8-)  (intracellular)
   Genes: Clos_1327

2. Hydroxymethylbilane hydro-lyase(cyclizing) (MNXR5287_i), EC 4.2.1.75
   H2O + uroporphyrinogen III(8-) <-> preuroporphyrinogen(8-)  (intracellular)
   Genes: Clos_1328

3. 5-aminolevulinate hydro-lyase (adding 5-aminolevulinate and cyclizing; porphobilinogen-forming) (MNXR4380_i), EC 4.2.1.24
   H(+) + 2 H2O + porphobilinogen(1-) <-> 2 5-aminolevulinate  (intracellular)
   Genes: Clos_1329 or MetaCyc_GHBG_1359_MONOMER

4. (S)-4-Amino-5-oxopentanoate 4,5-aminomutase (MNXR2422_i), EC 5.4.3.8
   5-aminolevulinate <-> (S)-4-amino-5-oxopentanoic acid zwitterion  (intracellular)
   Genes: Clos_1330 or MetaCyc_GHBG_1360_MONOMER

5. L-glutamate-semialdehyde: NADP+ oxidoreductase(L-glutamyl-tRNA(Glu)-forming) (MNXR48203_i), EC 1.2.1.70
   H(+) + NADPH + L-glutamyl-tRNA(Glu) <-> (S)-4-amino-5-oxopentanoic acid zwitterion + NADP(+) + tRNA(Glu)  (intracellular)
   Genes: Clos_1324 or MetaCyc_GHBG_1354_MONOMER

6. R05812 (MNXR55165_i), EC 1.3.1.54
   H(+) + cobalt-precorrin-6A + NADPH <-> NADP(+) + cobalt-dihydro-precorrin 6  (intracellular)
   Genes: Clos_1022

7. R07774 (MNXR60512_i), EC 2.1.1.-
   CO(2) + S-adenosyl-L-homocysteine + cobalt-precorrin-7 <-> S-adenosyl-L-methionine + cobalt-dihydro-precorrin 6  (intracellular)
   Genes: Clos_1017

8. coproporphyrinogen-III:S-adenosyl-L-methionine oxidoreductase(decarboxylating) (MNXR1273_i), EC 1.3.99.22
   2 CO(2) + 2 5'-deoxyadenosine + protoporphyrinogen(2-) + 2 L-methionine zwitterion <-> 2 S-adenosyl-L-methionine + coproporphyrinogen III(4-)  (intracellular)
   Genes: Clos_1230 or Clos_1711 or MetaCyc_GHBG_1259_MONOMER or MetaCyc_GHBG_1741_MONOMER

9. S-adenosyl-L-methionine:uroporphyrin-III C-methyltransferase (MNXR32574_i), EC 2.1.1.107
   H(+) + 2 S-adenosyl-L-homocysteine + dihydrosirohydrochlorin <-> 2 S-adenosyl-L-methionine + uroporphyrinogen III(8-)  (intracellular)
   Genes: Clos_1328

10. S-adenosyl-L-methionine:cobalt-factor-II C20-methyltransferase (MNXR59918_i), EC 2.1.1.151
   H(+) + S-adenosyl-L-homocysteine + cobalt-factor III <-> S-adenosyl-L-methionine + cobalt-sirohydrochlorin  (intracellular)
   Genes: Clos_1023

11. R05809 (MNXR30917_i), EC 2.1.1.131
   S-adenosyl-L-homocysteine + cobalt-precorrin 4 <-> S-adenosyl-L-methionine + cobalt-precorrin 3  (intracellular)
   Genes: Clos_1021

12. cobalt-precorrin-4 methyltransferase (MNXR30918_i), EC 2.1.1.133
   H(+) + S-adenosyl-L-homocysteine + cobalt-precorrin 5 <-> S-adenosyl-L-methionine + cobalt-precorrin 4  (intracellular)
   Genes: Clos_1019

13. S-adenosyl-L-methionine:precorrin-7 C15-methyltransferase (C-12-decarboxylating) (MNXR60513_i), EC 2.1.1.196
   H(+) + S-adenosyl-L-homocysteine + cobalt-precorrin-8X <-> S-adenosyl-L-methionine + cobalt-precorrin-7  (intracellular)
   Genes: Clos_1018

14. S-adenosyl-L-methionine:precorrin-4 C20-methyltransferase (MNXR32098_i), EC 2.1.1.130
   H(+) + precorrin-3A(7-) + S-adenosyl-L-homocysteine <-> S-adenosyl-L-methionine + dihydrosirohydrochlorin  (intracellular)
   Genes: Clos_1023

15. S-adenosyl-L-methionine:precorrin-3B C17-methyltransferase (MNXR4114_i), EC 2.1.1.131
   2 H(+) + precorrin-4(8-) + S-adenosyl-L-homocysteine <-> precorrin-3B(7-) + S-adenosyl-L-methionine  (intracellular)
   Genes: Clos_1021

16. S-adenosyl-L-methionine:precorrin-4 C11 methyltransferase (MNXR4113_i), EC 2.1.1.133
   H(+) + precorrin-5(8-) + S-adenosyl-L-homocysteine <-> precorrin-4(8-) + S-adenosyl-L-methionine  (intracellular)
   Genes: Clos_1019 or MetaCyc_GHBG_1044_MONOMER

17. S-adenosyl-L-methionine:cobalt-precorrin-5B (C1)-methyltransferase (MNXR60511_i), EC 2.1.1.195
   2 H(+) + S-adenosyl-L-homocysteine + cobalt-precorrin-6A <-> S-adenosyl-L-methionine + Cobalt-precorrin 5B  (intracellular)
   Genes: Clos_1016

18. cobalt-precorrin 5A acylhydrolase (MNXR60510_i), EC 3.7.1.12
   H(+) + acetaldehyde + Cobalt-precorrin 5B <-> 2 H(+) + H2O + cobalt-precorrin 5  (intracellular)
   Genes: Clos_1020

19. S-Adenosyl-L-methionine:1-precorrin-6Y C5,15-methyltransferase (C-12-decarboxylating) (MNXR32100_i), EC 2.1.1.132
   2 H(+) + CO(2) + precorrin-8X(7-) + 2 S-adenosyl-L-homocysteine <-> 2 S-adenosyl-L-methionine + precorrin-6B  (intracellular)
   Genes: MetaCyc_GHBG_1042_MONOMER or MetaCyc_GHBG_1043_MONOMER

20. precorrin-6Y:NADP+ oxidoreductase (MNXR32809_i), EC 1.3.1.54
   H(+) + H(+) + precorrin-6A + NADPH <-> NADP(+) + precorrin-6B  (intracellular)
   Genes: Clos_1022

21. S-Adenosyl-L-methionine:uroporphyrin-III C-methyltransferase (MNXR32398_i), EC 1.3.1.76, 2.1.1.107
   H(+) + NADH(2-) + sirohydrochlorin <-> NAD(+) + dihydrosirohydrochlorin  (intracellular)
   Genes: Clos_1326

22. sirohydrochlorin cobalt-lyase (MNXR59917_i), EC 4.99.1.3
   H(+) + cobalt-sirohydrochlorin <-> Co(2+) + sirohydrochlorin  (intracellular)
   Genes: Clos_0323 or MetaCyc_GHBG_338_MONOMER

23. hydrogenobyrinic-acid-a,c-diamide:cobalt cobalt-ligase (ADP-forming) (MNXR55153_i), EC 6.6.1.2
   H2O + ATP + Co(2+) + hydrogenobyrinate a,c-diamide <-> 3 H(+) + ADP + phosphate + cob(II)yrinic acid a,c diamide(4-)  (intracellular)
   Genes: Clos_2328 or MetaCyc_GHBG_2389_MONOMER

24. cobyrinate:L-glutamine amido-ligase (ADP-forming) (MNXR36227_i), EC 6.3.5.11
   2 H(+) + 2 ADP + 2 L-glutamate + 2 phosphate + cob(II)yrinic acid a,c diamide(4-) <-> cob(II)yrinate(6-) + 2 H2O + 2 ATP + 2 L-glutamine zwitterion  (intracellular)
   Genes: Clos_0862

25. R05814 (MNXR55166_i), EC 5.4.1.2
   cob(II)yrinate(6-) <-> cobalt-precorrin-8X  (intracellular)
   Genes: Clos_1015

26. R05224 (MNXR36169_i), EC 6.3.5.9
   2 H2O + 2 ATP + 2 L-glutamine zwitterion + hydrogenobyrinate <-> 2 H(+) + 2 ADP + 2 L-glutamate + 2 phosphate + hydrogenobyrinate a,c-diamide  (intracellular)
   Genes: Clos_0862 or MetaCyc_GHBG_887_MONOMER or MetaCyc_GHBG_1533_MONOMER or MetaCyc_GHBG_1982_MONOMER or MetaCyc_GHBG_2981_MONOMER

27. R05225 (MNXR36170_i), EC 6.3.5.10
   4 H(+) + 4 ADP + adenosylcobyrate + 4 L-glutamate + 4 phosphate <-> adenosylcob(III)yrinate a,c-diamide + 4 H2O + 4 ATP + 4 L-glutamine zwitterion  (intracellular)
   Genes: Clos_0863 or MetaCyc_GHBG_888_MONOMER

28. L-glutamate:tRNA(Glu) ligase (AMP-forming) (MNXR48752_i), EC 6.1.1.17, 6.1.1.24
   ATP + L-glutamate + tRNA(Glu) <-> diphosphate(3-) + AMP + L-glutamyl-tRNA(Glu)  (intracellular)
   Genes: Clos_0467 or MetaCyc_GHBG_485_MONOMER

29. R05222 (MNXR356_i), EC 2.7.7.62
   H(+) + GTP + adenosylcobinamide phosphate(1-) <-> diphosphate(3-) + adenosylcobinamide-GDP  (intracellular)
   Genes: Clos_2210 or MetaCyc_GHBG_2271_MONOMER

30. R05223 (MNXR496_i), EC 2.7.8.26
   H(+) + GMP(3-) + adenosylcobalamin <-> adenosylcobinamide-GDP + alpha-ribazole  (intracellular)
   Genes: Clos_2209 or MetaCyc_GHBG_2270_MONOMER

31. R04594 (MNXR4671_i), EC 3.1.3.73
   alpha-ribazole + phosphate <-> alpha-ribazole 5'-phosphate(2-) + H2O  (intracellular)
   Genes: Clos_2208 or MetaCyc_GHBG_2269_MONOMER

32. Nicotinate-nucleotide:dimethylbenzimidazole phospho-D-ribosyltransferase (MNXR3837_i), EC 2.4.2.21
   H(+) + alpha-ribazole 5'-phosphate(2-) + nicotinate <-> 5,6-dimethylbenzimidazole + nicotinate beta-D-ribonucleotide  (intracellular)

33. S-Adenosyl-L-methionine:uroporphyrin-III C-methyltransferase (MNXR55914_i), EC 4.99.1.4
   H(+) + 2 H(+) + siroheme <-> Fe(2+) + sirohydrochlorin  (intracellular)
   Genes: Clos_1326

34. Fe(II):oxygen oxidoreductase (MNXR2250_i), EC 1.16.3.1
   4 H(+) + 4 Fe(2+) + dioxygen <-> 4 Fe(3+) + 2 H2O  (intracellular)
   Genes: Clos_2090

35. protoheme ferro-lyase (protoporphyrin-forming) (MNXR55401_i), EC 4.99.1.1
   2 H(+) + heme b <-> Fe(2+) + Protoporphyrin  (intracellular)

36. Magnesium-protoporphyrin IX chelatase (MNXR55730_i), EC 6.6.1.1
   H2O + ATP + Mg(2+) + Protoporphyrin <-> 3 H(+) + ADP + phosphate + Mg-protoporphyrin  (intracellular)
   Genes: Clos_2326 or Clos_2327 or MetaCyc_GHBG_1502_MONOMER or MetaCyc_GHBG_2387_MONOMER or MetaCyc_GHBG_2388_MONOMER

37. Uroporphyrinogen-III carboxy-lyase (MNXR5288_i), EC 4.1.1.37
   4 H(+) + uroporphyrinogen III(8-) <-> 4 CO(2) + coproporphyrinogen III(4-)  (intracellular)

38. L-threonine-O-3-phosphate carboxy-lyase (MNXR5061_i), EC 4.1.1.81
   H(+) + O-phosphonato-L-threonine(2-) <-> CO(2) + (R)-1-ammoniopropan-2-yl phosphate(1-)  (intracellular)
   Genes: Clos_2211 or MetaCyc_GHBG_2272_MONOMER

39. adenosylcobyric acid:(R)-1-aminopropan-2-yl phosphate ligase (MNXR469_i), EC 6.3.1.10
   H(+) + ADP + adenosylcobinamide phosphate(1-) + phosphate <-> (R)-1-ammoniopropan-2-yl phosphate(1-) + ATP + adenosylcobyrate  (intracellular)
   Genes: Clos_2212 or MetaCyc_GHBG_2273_MONOMER

40. adenosylcobyric acid:(R)-1-aminopropan-2-ol ligase (ADP-forming) (MNXR468_i), EC 6.3.1.10
   H(+) + adenosylcobinamide + ADP + phosphate <-> (2R)-2-hydroxypropylammonium + ATP + adenosylcobyrate  (intracellular)
   Genes: Clos_2212

41. adenosylcobinamide amidohydrolase (MNXR494_i), EC 3.5.1.90
   H2O + adenosylcobinamide <-> (2R)-2-hydroxypropylammonium + adenosylcobyrate  (intracellular)
   Genes: Clos_2212

42. Coproporphyrinogen:oxygen oxidoreductase(decarboxylating) (MNXR1272_i), EC 1.3.3.3
   2 H(+) + dioxygen + coproporphyrinogen III(4-) <-> 2 CO(2) + 2 H2O + protoporphyrinogen(2-)  (intracellular)
   Genes: Clos_1230 or Clos_1711

43. Precorrin 8X 11,12-methylmutase (MNXR32101_i), EC 5.4.1.2
   H(+) + precorrin-8X(7-) <-> hydrogenobyrinate  (intracellular)
   Genes: Clos_1015 or MetaCyc_GHBG_1040_MONOMER

44. ATP:cob(I)alamin Co-beta-adenosyltransferase (MNXR39725_i), EC 2.5.1.17
   H(+) + ATP + cob(I)alamin <-> triphosphate(4-) + adenosylcobalamin  (intracellular)
   Genes: Clos_0803 or MetaCyc_GHBG_818_MONOMER or MetaCyc_GHBG_1382_MONOMER

45. ATP:cobinamide Cobeta-adenosyltransferase (MNXR1053_i), EC 2.5.1.17
   H(+) + cob(I)inamide + ATP <-> triphosphate(4-) + adenosylcobinamide  (intracellular)
   Genes: MetaCyc_GHBG_818_MONOMER or MetaCyc_GHBG_1382_MONOMER

46. R05221 (MNXR495_i), EC 2.7.1.156
   H(+) + ADP + adenosylcobinamide phosphate(1-) <-> ATP + adenosylcobinamide  (intracellular)
   Genes: Clos_2210

47. R06558 (MNXR60183_i), EC 2.7.1.156
   H(+) + GTP + adenosylcobinamide <-> H(+) + GDP(2-) + adenosylcobinamide phosphate(1-)  (intracellular)
   Genes: Clos_2210

Genes: Clos_1230, Clos_1711, MetaCyc_GHBG_1259_MONOMER, MetaCyc_GHBG_1741_MONOMER, Clos_2090, Clos_2326, Clos_2327, MetaCyc_GHBG_1502_MONOMER, MetaCyc_GHBG_2387_MONOMER, MetaCyc_GHBG_2388_MONOMER, Clos_1328, Clos_1327, Clos_1329, MetaCyc_GHBG_1359_MONOMER, Clos_1330, MetaCyc_GHBG_1360_MONOMER, Clos_1324, MetaCyc_GHBG_1354_MONOMER, Clos_1326, Clos_0323, MetaCyc_GHBG_338_MONOMER, Clos_1023, Clos_1021, Clos_1019, Clos_1022, Clos_1017, Clos_1018, MetaCyc_GHBG_1044_MONOMER, Clos_1015, MetaCyc_GHBG_1040_MONOMER, Clos_0862, MetaCyc_GHBG_887_MONOMER, MetaCyc_GHBG_1533_MONOMER, MetaCyc_GHBG_1982_MONOMER, MetaCyc_GHBG_2981_MONOMER, Clos_2328, MetaCyc_GHBG_2389_MONOMER, Clos_0863, MetaCyc_GHBG_888_MONOMER, Clos_2210, Clos_0803, MetaCyc_GHBG_818_MONOMER, MetaCyc_GHBG_1382_MONOMER, MetaCyc_GHBG_2271_MONOMER, Clos_2211, MetaCyc_GHBG_2272_MONOMER, Clos_2209, MetaCyc_GHBG_2270_MONOMER, Clos_2208, MetaCyc_GHBG_2269_MONOMER, Clos_2212, MetaCyc_GHBG_2273_MONOMER, Clos_1020, Clos_1016, Clos_0467, MetaCyc_GHBG_485_MONOMER, MetaCyc_GHBG_1042_MONOMER, MetaCyc_GHBG_1043_MONOMER